53345.74 (emmamglass/PATHGENN): Phenylalanine, tyrosine and tryptophan biosynthesis
Organism: Enterococcus durans
22 reactions and 27 genes.
The model file names no subsystems; reactions are grouped by the subsystem or pathway that their identifiers have in BiGG, VMH, KEGG or MetaCyc, so a group may be only a fragment of its pathway.
The model names genes by KEGG entries, such as dho:Dia5BBH33_14200. These are probably homologs, not this organism's own genes.

- Pretyrosine + H+ → L-Phenylalanine + H2O + CO2 in the cytosol. L-Arogenate hydro-lyase (decarboxylating) (EC 4.2.1.51, 4.2.1.91), encoded by dho:Dia5BBH33_14200 or spt:SPA1000 or bbay:A4V04_08065 or pru:PRU_0284 or edu:LIU_12895.
- H2O + Phosphoenolpyruvate + D-Erythrose4-phosphate → DAHP + Phosphate in the cytosol. Dahpsyn-Rxn.N (EC 2.5.1.54, 4.1.2.15), encoded by edu:LIU_12925 or edu:LIU_07950.
- DAHP → Phosphate + 5-Dehydroquinate in the cytosol. 3-Dehydroquinate-Synthase-Rxn.D (EC 4.2.3.4), encoded by edu:LIU_12920 or cml:BN424_1542.
- Quinate + NADP ⇌ 5-Dehydroquinate + NADPH + H+ in the cytosol. L-quinate:NADP+ 3-oxidoreductase (EC 1.1.1.282), encoded by edu:LIU_07945.
- Quinate + NAD ⇌ 5-Dehydroquinate + NADH + H+ in the cytosol. L-Quinate:Nad+ 3-Oxidoreductase (EC 1.1.1.24, 1.1.1.282), encoded by edu:LIU_07945.
- 5-Dehydroquinate ⇌ H2O + 3-Dehydroshikimate in the cytosol. 3-DEHYDROQUINATE-DEHYDRATASE-RXN (EC 4.2.1.10), encoded by edu:LIU_10085.
- Shikimate + NAD ⇌ 3-Dehydroshikimate + NADH + H+ in the cytosol. shikimate:NAD+ 3-oxidoreductase (EC 1.1.1.-, 1.1.1.282), encoded by edu:LIU_07945.
- NADP + Shikimate ⇌ NADPH + H+ + 3-Dehydroshikimate in the cytosol. Shikimate 5-Dehydrogenase (EC 1.1.1.25, 1.1.1.282), encoded by edu:LIU_07945 or cap:CLDAP_13020.
- ATP + Shikimate ⇌ ADP + H+ + 3-phosphoshikimate in the cytosol. ATP:shikimate 3-phosphotransferase (EC 2.7.1.71), encoded by edu:LIU_12900.
- 3-phosphoshikimate + Phosphoenolpyruvate → Phosphate + 5-O--1-Carboxyvinyl-3-phosphoshikimate in the cytosol. 3-Phosphoshikimate 1-Carboxyvinyltransferase (EC 2.5.1.19), encoded by emg:BBD33_02220 or edu:LIU_12905.
- 5-O--1-Carboxyvinyl-3-phosphoshikimate → Chorismate + Phosphate in the cytosol. Chorismate Synthase (EC 4.2.3.5), encoded by edu:LIU_12915.
- L-Glutamine + Chorismate → Anthranilate + Pyruvate + L-Glutamate + H+ in the cytosol. ANS (EC 4.1.3.27), encoded by sen:SACE_5354 or edu:LIU_13355 or edu:LIU_13360.
- Anthranilate + PRPP → N-5-phosphoribosyl-anthranilate + PPi + H+ in the cytosol. ANPRT (EC 2.4.2.18), encoded by edu:LIU_13350 or daa:AKL17_1428.
- N-5-phosphoribosyl-anthranilate ⇌ 1-(2-carboxyphenylamino)-1-deoxyribulose 5-phosphate in the cytosol. Pra Isomerase (EC 5.3.1.24), encoded by edu:LIU_13340.
- 1-(2-carboxyphenylamino)-1-deoxyribulose 5-phosphate + H+ → H2O + CO2 + Indoleglycerol phosphate in the cytosol. 1-(2-Carboxyphenylamino)-1-deoxy-D-ribulose-5-phosphate (EC 4.1.1.48), encoded by edu:LIU_13345.
- Indoleglycerol phosphate ⇌ indol + Glyceraldehyde3-phosphate in the cytosol. (1S,2R)-1-C-(Indol-3-Yl)Glycerol 3-Phosphate D-Glyceraldehyde-3-Phosphate-Lyase (EC 4.1.2.8, 4.2.1.20), encoded by edu:LIU_13330 or edu:LIU_13335.
- L-Serine + indol → L-Tryptophan + H2O in the cytosol. L-Serine hydro-lyase (adding indoleglycerol-phosphate) (EC 4.2.1.122, 4.2.1.20), encoded by edu:LIU_13330 or edu:LIU_13335.
- NH3 + Chorismate → H2O + Pyruvate + H+ + Anthranilate in the cytosol. Chorismate Pyruvate-Lyase (Amino-Accepting; Anthranilate-Forming) (EC 4.1.3.27), encoded by sen:SACE_5354 or edu:LIU_13355 or edu:LIU_13360.
- Chorismate → Prephenate in the cytosol. Chorismate pyruvatemutase (EC 5.4.99.5), no gene assigned.
- Prephenate + H+ → Phenylpyruvate + H2O + CO2 in the cytosol. Prephenate Dehydratase (EC 4.2.1.51, 4.2.1.91), encoded by dho:Dia5BBH33_14200 or spt:SPA1000 or bbay:A4V04_08065 or pru:PRU_0284 or edu:LIU_12895.
- Oxaloacetate + Pretyrosine ⇌ L-Aspartate + Prephenate in the cytosol. L-arogenate:2-oxoglutarate aminotransferase (EC 2.6.1.57, 2.6.1.78), encoded by mdv:C5Q96_00430.
- NAD + Prephenate → NADH + CO2 + p-hydroxyphenylpyruvate in the cytosol. Prephenate Dehydrogenase (EC 1.3.1.12), encoded by edu:LIU_12910.

Genes: edu:LIU_13330, edu:LIU_13335, dho:Dia5BBH33_14200, spt:SPA1000, bbay:A4V04_08065, pru:PRU_0284, edu:LIU_12895, edu:LIU_12915, sen:SACE_5354, edu:LIU_13355, edu:LIU_13360, edu:LIU_12925, edu:LIU_07950, edu:LIU_13345, emg:BBD33_02220, edu:LIU_12905, edu:LIU_07945, cap:CLDAP_13020, edu:LIU_13350, daa:AKL17_1428, edu:LIU_12900, edu:LIU_13340, edu:LIU_10085, mdv:C5Q96_00430, edu:LIU_12910, edu:LIU_12920, cml:BN424_1542